One subsystem of No description (dengxiao01/model_contorl), a genome-scale metabolic model of Bordetella pertussis Tohama I: 3 reactions and 3 genes.
The model file names no subsystems; reactions are grouped by the subsystem or pathway that their identifiers have in BiGG, VMH, KEGG or MetaCyc, so a group may be only a fragment of its pathway.

- UDP + H(+) + lipid A disaccharide (E. coli) <-> UDP-2-N,3-O-bis[(3R)-3-hydroxytetradecanoyl]-alpha-D-glucosamine + 2-N,3-O-bis[(3R)-3-hydroxytetradecanoyl]-alpha-D-glucosaminyl 1-phosphate in the generic compartment 1. mnxr145456 (EC 2.4.1.182), encoded by lpxB;pgsB;BP1432. Rhea 22668, 22669; KEGG R04606; MetaNetX MNXR145456.
- UMP + 2 H(+) + 2-N,3-O-bis[(3R)-3-hydroxytetradecanoyl]-alpha-D-glucosaminyl 1-phosphate <-> UDP-2-N,3-O-bis[(3R)-3-hydroxytetradecanoyl]-alpha-D-glucosamine + H2O in the generic compartment 1. mnxr146734 (EC 3.6.1.54), encoded by lpxH;BP1905. Rhea 25213, 25214; KEGG R04549; MetaNetX MNXR146734.
- UDP-3-O-[(3R)-3-hydroxytetradecanoyl]-N-acetyl-alpha-D-glucosamine + H2O <-> UDP-3-O-[(3R)-3-hydroxytetradecanoyl]-alpha-D-glucosamine + acetate in the generic compartment 1. mnxr192046 (EC 3.5.1.108), encoded by lpxC;BP3017. Rhea 25209, 25210; KEGG R04587; MetaNetX MNXR192046.

Genes: lpxB;pgsB;BP1432, lpxH;BP1905, lpxC;BP3017

Subsystem: Lipopolysaccharide biosynthesis